4-ethylphenol degradation (anaerobic) in an organism or community that the file does not name
Subsystem of filtered-Reactions.tbl (DriesClose/Validation-PaRMMoSaHN), a genome-scale metabolic model of an organism or community that the file does not name. It holds 19 reactions and 2 genes.

reaction | equation | compartment | EC | gene rule | PMID
rxn00598_c0: Succinyl-CoA:acetyl-CoA C-acyltransferase | CoA + 3-Oxoadipyl-CoA => Acetyl-CoA + Succinyl-CoA | cytosol | 2.3.1.9, 2.3.1.16 | MAHDIM_08525 or MAHDIM_10125 | -
rxn00676_c0: acetyl-CoA:propanoyl-CoA 2-C-acetyltransferase | Acetyl-CoA + Propionyl-CoA <=> CoA + 2-Methylacetoacetyl-CoA | cytosol | 2.3.1.9, 2.3.1.16 | MAHDIM_08525 or MAHDIM_10125 | -
rxn00874_c0: butanoyl-CoA:acetyl-CoA C-butanoyltransferase | Acetyl-CoA + Butyryl-CoA <=> CoA + 3-Oxohexanoyl-CoA | cytosol | 2.3.1.9, 2.3.1.16 | MAHDIM_08525 or MAHDIM_10125 | -
rxn02680_c0: Octanoyl-CoA:acetyl-CoA C-acyltransferase | Acetyl-CoA + Octanoyl-CoA <=> CoA + 3-Oxodecanoyl-CoA | cytosol | 2.3.1.9, 2.3.1.16 | MAHDIM_08525 or MAHDIM_10125 | -
rxn02804_c0: myristoyl-CoA:acetylCoA C-myristoyltransferase | Acetyl-CoA + Myristoyl-CoA <=> CoA + 3-Oxopalmitoyl-CoA | cytosol | 2.3.1.9, 2.3.1.16 | MAHDIM_08525 or MAHDIM_10125 | -
rxn03243_c0: Decanoyl-CoA:acetyl-CoA C-acyltransferase | Acetyl-CoA + Decanoyl-CoA <=> CoA + 3-Oxododecanoyl-CoA | cytosol | 2.3.1.9, 2.3.1.16 | MAHDIM_08525 or MAHDIM_10125 | -
rxn03248_c0: Hexanoyl-CoA:acetyl-CoA C-acyltransferase | Acetyl-CoA + Hexanoyl-CoA <=> CoA + 3-Oxooctanoyl-CoA | cytosol | 2.3.1.9, 2.3.1.16 | MAHDIM_08525 or MAHDIM_10125 | -
rxn03796_c0: rxn03796 | CoA + Benzoyl acetyl-CoA <=> H+ + Acetyl-CoA + Benzoyl-CoA | cytosol | 2.3.1.9, 2.3.1.16 | MAHDIM_08525 or MAHDIM_10125 | -
rxn05831_c0: Acyl-CoA:acetyl-CoA C-acyltransferase | Acetyl-CoA + Acyl-CoA <=> CoA + 3-Oxoacyl-CoA | cytosol | 2.3.1.9, 2.3.1.16 | MAHDIM_08525 or MAHDIM_10125 | -
rxn06510_c0: Lauroyl-CoA:acetyl-CoA C-acyltransferase | Acetyl-CoA + Lauroyl-CoA <=> CoA + 3-Oxotetradecanoyl-CoA | cytosol | 2.3.1.9, 2.3.1.16 | MAHDIM_08525 or MAHDIM_10125 | -
rxn07681_c0: rxn07681 | Acetyl-CoA + OPC6-CoA <=> CoA + 3-Oxo-OPC8-CoA | cytosol | 2.3.1.9, 2.3.1.16 | MAHDIM_08525 or MAHDIM_10125 | -
rxn07685_c0: rxn07685 | Acetyl-CoA + OPC4-CoA <=> CoA + 3-Oxo-OPC6-CoA | cytosol | 2.3.1.9, 2.3.1.16 | MAHDIM_08525 or MAHDIM_10125 | -
rxn07689_c0: rxn07689 | Acetyl-CoA + (+)-7-Isojasmonic acid CoA <=> CoA + 3-Oxo-OPC4-CoA | cytosol | 2.3.1.9, 2.3.1.16 | MAHDIM_08525 or MAHDIM_10125 | -
rxn07727_c0: rxn07727 | Acetyl-CoA + (4Z,7Z,10Z,13Z,16Z,19Z)-Docosahexaenoyl-CoA <=> CoA + (6Z,9Z,12Z,15Z,18Z,21Z)-3-Oxotetracosahexa-6,9,12,15,18,21-enoyl-CoA | cytosol | 2.3.1.9, 2.3.1.16 | MAHDIM_08525 or MAHDIM_10125 | -
rxn07743_c0: rxn07743 | Acetyl-CoA + (4Z,7Z,10Z,13Z,16Z)-Docosapentaenoyl-CoA <=> CoA + (6Z,9Z,12Z,15Z,18Z)-3-Oxotetracosapenta-6,9,12,15,18-enoyl-CoA | cytosol | 2.3.1.9, 2.3.1.16 | MAHDIM_08525 or MAHDIM_10125 | -
rxn07880_c0: 7-methyl-3-oxo-6-octenoyl-CoA:acetyl-CoA C-acyltransferase | CoA + 7-Methyl-3-oxo-6-octenoyl-CoA <=> Acetyl-CoA + 5-Methylhex-4-enoyl-CoA | cytosol | 2.3.1.9, 2.3.1.16 | MAHDIM_08525 or MAHDIM_10125 | -
rxn07884_c0: 3-methylcrotonyl-CoA:acetyl-CoA C-acyltransferase | CoA + 5-Methyl-3-oxo-4-hexenoyl-CoA <=> H+ + Acetyl-CoA + Dimethylacryloyl-CoA | cytosol | 2.3.1.9, 2.3.1.16 | MAHDIM_08525 or MAHDIM_10125 | -
rxn03288_c0: acetyl-CoA C-acyltransferase, putative / 3-ketoacyl-CoA thiolase, putative | CoA + 3alpha,7alpha-Dihydroxy-5beta-24-oxocholestanoyl-CoA => Propionyl-CoA + Chenodeoxyglycocholoyl-CoA | cytosol | 2.3.1.9, 2.3.1.16 | MAHDIM_08525 or MAHDIM_10125 | -
rxn08767_c0: 3-ketoacyl-CoA thiolase | CoA + 3-Oxostearoyl-CoA => H+ + Acetyl-CoA + Palmitoyl-CoA | cytosol | 2.3.1.9, 2.3.1.16 | MAHDIM_08525 or MAHDIM_10125 | -

Genes: MAHDIM_08525, MAHDIM_10125